Thiamine metabolism in Listeria monocytogenes serotype 7
Subsystem of Listeria_monocytogenes_serotype_7_SLCC_2482 (opencobra/cobratoolbox), a genome-scale metabolic model of Listeria monocytogenes serotype 7. It holds 4 reactions and 6 genes.

- 4-Methyl-5-(2-hydroxyethyl)-thiazole + ATP → 4-Methyl-5-(2-phosphoethyl)-thiazole + ADP + H+ in the cytosol. hydroxyethylthiazole kinase (EC 2.7.1.50), encoded by 863767.5.peg.322.
- 2-Methyl-4-amino-5-hydroxymethylpyrimidine diphosphate + 4-Methyl-5-(2-phosphoethyl)-thiazole + H+ → Diphosphate + Thiamin monophosphate in the cytosol. thiamine-phosphate diphosphorylase (EC 2.5.1.3), encoded by 863767.5.peg.324.
- ATP + L-cysteine + 1-deoxy-D-xylulose 5-phosphate + L-tyrosine → 4-Hydroxy-benzyl alcohol + 4-Methyl-5-(2-phosphoethyl)-thiazole + L-alanine + AMP + CO2 + H2O + H+ + Diphosphate in the cytosol. thiazole phosphate synthesis, encoded by 863767.5.peg.1657 or 863767.5.peg.1573 or 863767.5.peg.2082.
- ATP + Thiamin → AMP + H+ + Thiamine diphosphate in the cytosol. Thiamin Pyrophosphokinase (Ec 2.7.6.2), encoded by 863767.5.peg.1883.